KBase model GCF_000349845.1: Lipopolysaccharide Biosynthesis / Recycling
Organism: Pseudomonas sp. ATCC 13867
10 reactions and 2 genes.
The model file names no subsystems; reactions are grouped by the subsystem or pathway that their identifiers have in BiGG, VMH, KEGG or MetaCyc, so a group may be only a fragment of its pathway.

1. LPS heptose kinase I (LPS core synthesis) (rxn08708_c0)
   ATP + heptosyl-heptosyl-kdo2-lipidA <=> ADP + 4 H+ + phospho-heptosyl-heptosyl-kdo2-lipidA  (cytosol)
   Genes: H681_RS22575

2. heptosyltransferase III (LPS core synthesis) (rxn08712_c0)
   ADP-L-glycero-D-manno-heptose + phospho-heptosyl-heptosyl-kdo2-lipidA => ADP + heptosyl-phospho-heptosyl-heptosyl-kdo2-lipidA  (cytosol)

3. LPS heptose kinase II (LPS core synthesis) (rxn08709_c0)
   ATP + heptosyl-phospho-heptosyl-heptosyl-kdo2-lipidA => ADP + H+ + phospho-heptosyl-phospho-heptosyl-heptosyl-kdo2-lipidA  (cytosol)

4. 3-deoxy-D-manno-octulosonic acid transferase III (LPS core biosynthesis) (rxn08954_c0)
   CMP-KDO + phospho-heptosyl-phospho-heptosyl-heptosyl-kdo2-lipidA => CMP + H+ + kdo-phospho-heptosyl-phospho-heptosyl-heptosyl-kdo2-lipidA  (cytosol)

5. rhamnosyltransferase I (LPS core biosynthesis) (rxn09225_c0)
   4 H+ + dTDP-rhamnose + kdo-phospho-heptosyl-phospho-heptosyl-heptosyl-kdo2-lipidA => dTDP + inner core oligosaccharide lipid A  (cytosol)

6. glucosyltransferase I (LPS core synthesis) (rxn08618_c0)
   UDP-glucose + inner core oligosaccharide lipid A <=> UDP + 4 H+ + glucosyl-inner core oligosaccharide lipid A  (cytosol)
   Genes: H681_RS22580

7. galactosyltransferase I (LPS core synthesis) (rxn08583_c0)
   UDP-glucose + glucosyl-inner core oligosaccharide lipid A => UDP + galactosyl-glucosyl-inner core oligosaccharide lipid A  (cytosol)

8. glucosyltransferase II (LPS core synthesis) (rxn08619_c0)
   UDP-glucose + galactosyl-glucosyl-inner core oligosaccharide lipid A => UDP + glucosyl-galactosyl-glucosyl-inner core oligosaccharide lipid A  (cytosol)

9. glucosyltransferase III (LPS core synthesis) (rxn08620_c0)
   UDP-glucose + glucosyl-galactosyl-glucosyl-inner core oligosaccharide lipid A => UDP + glucosyl-glucosyl-galactosyl-glucosyl-inner core oligosaccharide lipid A  (cytosol)

10. heptosyltransferase IV (LPS core synthesis) (rxn08713_c0)
   ADP-L-glycero-D-manno-heptose + glucosyl-glucosyl-galactosyl-glucosyl-inner core oligosaccharide lipid A => ADP + core oligosaccharide lipid A  (cytosol)